Pantothenate and CoA biosynthesis in Homo sapiens
Subsystem of HepG2model (SysBioChalmers/EnzymeConstrained_humanModels), a genome-scale metabolic model of Homo sapiens. It holds 18 reactions and 13 genes.

1. HMR_4715, EC 2.7.1.33, 2.7.1.34
   ATP + pantetheine -> ADP + phosphopantetheine  (mitochondria)
   Genes: PANK3 or PANK2 or PANK1 or PANK4

2. HMR_4734, EC 2.7.7.3
   ATP + phosphopantetheine -> dephospho-CoA + PPi  (mitochondria)
   Genes: COASY

3. HMR_4058, EC 2.7.1.24
   ATP + dephospho-CoA -> ADP + CoA  (mitochondria)
   Genes: COASY

4. HMR_4731, EC 2.7.1.33
   (R)-4-phosphopantothenoyl-cysteine + ADP <-> ATP + N-pantothenoylcysteine  (mitochondria)
   Genes: PANK3 or PANK2 or PANK1 or PANK4

5. HMR_4733, EC 4.1.1.36
   (R)-4-phosphopantothenoyl-cysteine -> CO2 + phosphopantetheine  (mitochondria)
   Genes: PPCDC

6. HMR_7731, EC 3.1.3.2
   CoA + H2O -> dephospho-CoA + Pi  (lysosome)
   Genes: ACP2

7. HMR_3871, EC 2.7.1.24
   ATP + dephospho-CoA -> ADP + CoA  (cytosol)
   Genes: COASY

8. HMR_4498, EC 3.1.4.14
   [ACP] + H2O -> apo-[ACP] + phosphopantetheine  (cytosol)

9. HMR_4500, EC 2.7.8.-
   apo-[ACP] + CoA -> [ACP] + PAP  (cytosol)
   Genes: AASDHPPT

10. HMR_4727, EC 2.7.7.3
   ATP + phosphopantetheine <-> dephospho-CoA + PPi  (cytosol)
   Genes: COASY

11. HMR_4732, EC 3.6.1.9
   dephospho-CoA + H2O -> AMP + phosphopantetheine  (cytosol)
   Genes: ENPP3 or ENPP1

12. HMR_4714, EC 2.7.1.33, 2.7.1.34
   ATP + pantetheine -> ADP + phosphopantetheine  (cytosol)
   Genes: PANK3 or PANK2 or PANK1 or PANK4

13. HMR_4716, EC 4.1.1.30
   N-pantothenoylcysteine -> CO2 + pantetheine  (cytosol)
   Genes: GCDH

14. HMR_4717, EC 3.5.1.92
   H2O + pantetheine <-> cysteamine + pantothenate  (cytosol)
   Genes: VNN1

15. HMR_4718, EC 2.7.1.33
   ATP + pantothenate -> ADP + D-4-phosphopantothenate  (cytosol)
   Genes: PANK3 or PANK2 or PANK1 or PANK4

16. HMR_4723, EC 6.3.2.5
   CTP + cysteine + D-4-phosphopantothenate -> (R)-4-phosphopantothenoyl-cysteine + CMP + PPi  (cytosol)
   Genes: PPCS

17. HMR_4725, EC 4.1.1.36
   (R)-4-phosphopantothenoyl-cysteine -> CO2 + phosphopantetheine  (cytosol)
   Genes: PPCDC

18. HMR_4730, EC 2.7.1.33
   (R)-4-phosphopantothenoyl-cysteine + ADP <-> ATP + N-pantothenoylcysteine  (cytosol)
   Genes: PANK3 or PANK2 or PANK1 or PANK4